Prevotella_sp._TF2-5_[PrespTF25_FD]-draft (thh32/MiMiC2): L-tryptophan degradation X (mammalian, via tryptamine)
Organism: Prevotella sp.
27 reactions and 3 genes.

reaction | equation | compartment | EC | gene rule | PMID
rxn00196_c0: 2,5-dioxopentanoate:NADP+ 5-oxidoreductase | H2O + NADP + 2,5-Dioxopentanoate <-> 2 H+ + 2-Oxoglutarate + NADPH | cytosol | 1.2.1.3, 1.1.1.70 | scaffold00011_43575_44978 | -
rxn00506_c0: Acetaldehyde:NAD+ oxidoreductase | H2O + NAD + Acetaldehyde -> 2 H+ + NADH + Acetate | cytosol | 1.2.1.3, 1.1.1.70 | scaffold00011_43575_44978 | -
rxn00653_c0: 3-aminopropanal:NAD+ oxidoreductase | 2 H+ + NADH + beta-Alanine <-> H2O + NAD + 3-Aminopropanal | cytosol | 1.2.1.19, 1.5.1.35 | scaffold00011_43554_44972 | -
rxn01286_c0: D-Glyceraldehyde:NAD+ oxidoreductase | H2O + NAD + D-Glyceraldehyde -> 2 H+ + NADH + Glycerate | cytosol | 1.2.1.3, 1.1.1.70 | scaffold00011_43575_44978 | -
rxn01459_c0: 4-Aminobutyraldehyde:NAD+ oxidoreductase | H2O + NADP + 4-Aminobutanal -> 2 H+ + NADPH + GABA | cytosol | 1.2.1.3, 1.1.1.70 | scaffold00011_43575_44978 | -
rxn01715_c0: Tyramine:oxygen oxidoreductase(deaminating)(flavin-containing) | H2O + O2 + Tyramine -> NH3 + H2O2 + 4-Hydroxyphenylacetaldehyde | cytosol | 1.4.3.21 | scaffold00007_44315_43188 | -
rxn01833_c0: Aminoacetone:oxygen oxidoreductase(deaminating)(flavin-containing) | H2O + O2 + Aminoacetone -> NH3 + 2-Oxopropanal + H2O2 | cytosol | 1.4.3.21 | scaffold00007_44315_43188 | -
rxn01851_c0: 4-aminobutanal:NAD+ 1-oxidoreductase | H2O + NAD + 4-Aminobutanal -> 2 H+ + NADH + GABA | cytosol | 1.2.1.19, 1.5.1.35 | scaffold00011_43554_44972 | -
rxn01903_c0: Phenethylamine:oxygen oxidoreductase (deaminating) | H2O + O2 + Phenethylamine -> NH3 + H2O2 + alpha-Tolualdehyde | cytosol | 1.4.3.21 | scaffold00007_44315_43188 | -
rxn01937_c0: Indole-3-acetaldehyde:NAD+ oxidoreductase | H2O + NAD + Indoleacetaldehyde <-> 2 H+ + NADH + Indoleacetate | cytosol | 1.2.1.3, 1.1.1.70 | scaffold00011_43575_44978 | -
rxn02106_c0: 2-Propyn-1-al:NAD+ oxidoreductase | H2O + NAD + 2-Propyn-1-al <-> 2 H+ + NADH + Propynoate | cytosol | 1.2.1.3, 1.1.1.70 | scaffold00011_43575_44978 | -
rxn02122_c0: D-Glucuronolactone:NAD+ oxidoreductase | 2 H2O + NAD + Glucurone -> 3 H+ + NADH + D-Glucarate | cytosol | 1.2.1.3, 1.1.1.70 | scaffold00011_43575_44978 | -
rxn02350_c0: 4-Trimethylammoniobutanal:NAD+ 1-oxidoreductase | H2O + NAD + 4-Trimethylammoniobutanal <-> 2 H+ + NADH + gamma-butyrobetaine | cytosol | 1.2.1.3, 1.1.1.70 | scaffold00011_43575_44978 | -
rxn02729_c0: (S)-Methylmalonate semialdehyde:NAD+ oxidoreductase | H2O + NAD + 3-Oxo-2-methylpropanoate <-> 2 H+ + NADH + Methylmalonate | cytosol | 1.2.1.3, 1.1.1.70 | scaffold00011_43575_44978 | -
rxn02853_c0: Imidazole acetaldehyde:NAD+ oxidoreductase | H2O + NAD + Imidazole acetaldehyde <-> 2 H+ + NADH + 4-Imidazoleacetate | cytosol | 1.2.1.3, 1.1.1.70 | scaffold00011_43575_44978 | -
rxn02993_c0: 4-(2-Aminoethyl)-1,2-benzenediol:oxygen oxidoreductase(deaminating)(flavin-containing) | H2O + O2 + Dopamine -> NH3 + H2O2 + Protocatechuatealdehyde | cytosol | 1.4.3.21 | scaffold00007_44315_43188 | -
rxn02364_c0: 3,4-Dihydroxyphenylacetaldehyde:NAD+ oxidoreductase | H2O + NAD + Protocatechuatealdehyde <-> 2 H+ + NADH + Homoprotocatechuate | cytosol | 1.2.1.3, 1.1.1.70 | scaffold00011_43575_44978 | -
rxn03106_c0: 3alpha,7alpha-Dihydroxy-5beta-cholestan-26-al:NAD+ oxidoreductase | H2O + NAD + 3alpha,7alpha-Dihydroxy-5beta-cholestan-26-al <-> 2 H+ + NADH + 3alpha,7alpha-Dihydroxy-5beta-cholestanate | cytosol | 1.2.1.3, 1.1.1.70 | scaffold00011_43575_44978 | -
rxn03335_c0: 3,4-Dihydroxymandelaldehyde:NAD+ oxidoreductase | H2O + NAD + 3,4-Dihydroxymandelaldehyde <-> 2 H+ + NADH + Dihydroxymandelic acid | cytosol | 1.2.1.3, 1.1.1.70 | scaffold00011_43575_44978 | -
rxn03343_c0: 3-Methoxy-4-hydroxyphenylglycolaldehyde:NAD+ oxidoreductase | H2O + NAD + 3-Methoxy-4-hydroxyphenylglycolaldehyde <-> 2 H+ + NADH + Vanillylmandelic acid | cytosol | 1.2.1.3, 1.1.1.70 | scaffold00011_43575_44978 | -
rxn03354_c0: 5-Hydroxyindoleacetaldehyde:NAD+ oxidoreductase | H2O + NAD + 5-Hydroxyindoleacetaldehyde <-> 2 H+ + NADH + 5-Hydroxyindoleacetate | cytosol | 1.2.1.3, 1.1.1.70 | scaffold00011_43575_44978 | -
rxn03423_c0: N4-Acetylaminobutanal:NAD+ oxidoreductase | H2O + NAD + N4-Acetylaminobutanal <-> 2 H+ + NADH + 4-Acetamidobutanoate | cytosol | 1.2.1.3, 1.1.1.70 | scaffold00011_43575_44978 | -
rxn03598_c0: Chloroacetaldehyde:NAD+ oxidoreductase | H2O + NAD + 2-Chloroethanal <-> 2 H+ + NADH + Chloroacetic acid | cytosol | 1.2.1.3, 1.1.1.70 | scaffold00011_43575_44978 | -
rxn04234_c0: Aldehyde:NAD+ oxidoreductase | H2O + NAD + Perillaldehyde <-> 2 H+ + NADH + Perillic acid | cytosol | 1.2.1.3, 1.1.1.70 | scaffold00011_43575_44978 | -
rxn09975_c0: 1-octanal dehydrogenase (NAD+) | H2O + NAD + octanal <-> 2 H+ + NADH + octanoate | cytosol | 1.2.1.3, 1.1.1.70 | scaffold00011_43575_44978 | -
rxn19124_c0: fatty aldehyde dehydrogenase | H2O + NAD + 1-Octanal <-> 2 H+ + NADH + octanoate | cytosol | 1.2.1.3, 1.1.1.70 | scaffold00011_43575_44978 | -
rxn33160_c0: 3-Butyn-1-al:NAD+ oxidoreductase | H2O + NAD + 3-Butyn-1-al <-> 2 H+ + NADH + 3-Butynoate | cytosol | 1.2.1.3, 1.1.1.70 | scaffold00011_43575_44978 | -

Genes: scaffold00011_43575_44978, scaffold00011_43554_44972, scaffold00007_44315_43188